RA11 (SystemsBioinformatics/pub-data): formaldehyde assimilation II (RuMP Cycle)
Organism: Pseudomonas putida KT2440
5 reactions and 4 genes.

reaction | equation | compartment | EC | gene rule | PMID
transaldolase | Sedoheptulose7-phosphate + D-glyceraldehyde 3-phosphate <=> D-erythrose 4-phosphate + beta-D-fructofuranose 6-phosphate | system | 2.2.1.2 | PP_2168 | -
transketolase;D-fructose 6-phosphate:D-glyceraldehyde-3-phosphate glycolaldehydetransferase | D-erythrose 4-phosphate + D-xylulose 5-phosphate <=> beta-D-fructofuranose 6-phosphate + D-glyceraldehyde 3-phosphate | system | 2.2.1.1 | PP_4965 | -
sedoheptulose-7-phosphate:D-glyceraldehyde-3-phosphate glycoaldehyde transferase;transketolase | Sedoheptulose7-phosphate + D-glyceraldehyde 3-phosphate <=> ribose-5-phosphate + D-xylulose 5-phosphate | system | 2.2.1.1 | PP_4965 | -
ribose-5-phosphate isomerase A;ribose 5-phosphate isomerase | ribose-5-phosphate <=> D-ribulose 5-phosphate | system | 5.3.1.6 | PP_5150 | -
ribulose phosphate 3-epimerase;ribulose-phosphate 3-epimerase;pentose-5-phosphate 3-epimerase | D-ribulose 5-phosphate <=> D-xylulose 5-phosphate | system | 5.1.3.1 | PP_0415 | -

Genes: PP_2168, PP_4965, PP_0415, PP_5150